One subsystem of AGORA2 Escherichia coli DEC10F, a genome-scale metabolic model of Escherichia coli DEC10F, version 2.01: 16 reactions and 30 genes.

- N-acetylneuraminate → N-acetyl-D-mannosamine + Pyruvate in the cytosol. N-Acetylneuraminate lyase (EC 4.1.3.3), encoded by (BD14_RS06000 or WP_000224714.1) or (BD14_RS06000 or WP_000224714.1).
- N-acetyl-D-mannosamine + ATP → N-acetyl-D-mannosamine 6-phosphate(2-) + ADP + H+ in the cytosol. N-Acetyl-D-Mannosamine Kinase (EC 2.7.1.60), encoded by BD14_RS06015 or WP_000209021.1.
- N-acetyl-D-mannosamine 6-phosphate(2-) ⇌ N-acetyl-D-glucosamine 6-phosphate(2-) in the cytosol. N-acetylmannosamine 6-phosphate epimerase (EC 5.1.3.9), encoded by BD14_RS06010.
- N-acetyl-D-glucosamine 6-phosphate(2-) ⇌ N-Acetyl-D-glucosamine 1-phosphate in the cytosol. Phosphoacetylglucosamine Mutase (EC 5.4.2.3), encoded by WP_000090578.1 or BD14_RS25485 or WP_000816471.1.
- N-Acetyl-D-glucosamine 1-phosphate + H+ + UTP → Diphosphate + UDP-N-acetyl-alpha-D-glucosamine(2-) in the cytosol. UDP-N-Acetylglucosamine Diphosphorylase (EC 2.7.7.23), encoded by 868185.3.5183_5_4.peg.
- UDP-N-acetyl-alpha-D-glucosamine(2-) ⇌ UDP-N-acetyl-D-mannosamine in the cytosol. UDP-N-acetylglucosamine 2-epimerase (EC 5.1.3.14), encoded by BD14_RS03615 or WP_000866672.1 or BD14_RS12795 or WP_000734414.1.
- H2O + 2 NAD+ + UDP-N-acetyl-D-mannosamine → 3 H+ + 2 NADH + UDP-N-acetyl-D-mannosaminouronate in the cytosol. UDP-N-acetyl-D-mannosamine oxidoreductase (EC 1.1.1.336), encoded by BD14_RS03620 or WP_000006626.1.
- H2O + UDP-N-acetyl-alpha-D-glucosamine(2-) ⇌ N-acetyl-D-mannosamine + H+ + UDP in the cytosol. UDP-N-acetyl-D-glucosamine 2-epimerase (Hydrolysis) (EC 3.2.1.183, 5.1.3.14, 5.1.3.7), encoded by BD14_RS03615 or WP_000866672.1 or WP_000734414.1 or BD14_RS12795.
- UDP-N-acetyl-alpha-D-glucosamine(2-) ⇌ UDP-N-acetyl-D-galactosamine(2-) in the cytosol. UDP-N-Acetylglucosamine 4-Epimerase (EC 5.1.3.7), encoded by BD14_RS20665 or (BD14_RS20665 or WP_001265438.1).
- (R)-3-Hydroxytetradecanoyl-[acyl-carrier protein] + UDP-N-acetyl-alpha-D-glucosamine(2-) ⇌ acyl carrier protein + UDP-3-O-(3-hydroxytetradecanoyl)-N-acetylglucosamine in the cytosol. UDP-N-acetylglucosamine acyltransferase (EC 2.3.1.129), encoded by BD14_RS24500 or WP_000565966.1.
- Phosphoenolpyruvate + UDP-N-acetyl-alpha-D-glucosamine(2-) ⇌ phosphate + UDP-N-acetyl-3-O-(1-carboxyvinyl)-D-glucosamine in the cytosol. UDP-N-acetylglucosamine 1-carboxyvinyltransferase (EC 2.5.1.7), encoded by BD14_RS06150 or WP_000357259.1.
- N-acetyl-D-glucosamine 6-phosphate(2-) + H2O → Acetate + D-Glucosamine 6-phosphate in the cytosol. N-Acetylglucosamine-6-Phosphate Deacetylase (EC 3.5.1.25), encoded by WP_001434310.1 or BD14_RS21045 or WP_000271153.1.
- D-Glucosamine 6-phosphate + H2O → D-Fructose 6-phosphate + Ammonium in the cytosol. Glucosamine-6-Phosphate Deaminase (EC 3.5.99.6), encoded by WP_001237072.1 or WP_000766899.1 or BD14_RS21040.
- D-Fructose 6-phosphate + L-glutamine → D-Glucosamine 6-phosphate + L-glutamate in the cytosol. Glutamine-Fructose-6-Phosphate Transaminase (EC 2.6.1.16), encoded by 868185.3.5184.peg.
- UDP-glucosamine ⇌ UDP-galactosamine in the cytosol. UDPglucosamine 4-epimerase, encoded by BD14_RS20665 or WP_001265438.1.
- ATP + D-Glucosamine → ADP + D-Glucosamine 6-phosphate + H+ in the cytosol. Hexokinase (D-Glucosamine:ATP) (EC 2.7.1.1, 2.7.1.8), encoded by WP_001208141.1 or BD14_RS12000.

Subsystem: Aminosugar metabolism